Butanoate metabolism in Listeria monocytogenes
Subsystem of Listeria_monocytogenes_Finland_1988 (opencobra/cobratoolbox), a genome-scale metabolic model of Listeria monocytogenes. It holds 5 reactions and 3 genes.

reaction | equation | compartment | EC | gene rule | PMID
ACACCTr: Acetyl-CoA:acetoacetyl-CoA transferase, reversible | Acetoacetyl-CoA + acetate <-> Acetyl-CoA + acetoacetate | cytosol | - | 393127.9.peg.2196 | -
ACTNDH: acetoin dehydrogenase complex | Coenzyme A + Nicotinamide adenine dinucleotide + (R)-Acetoin <-> proton + Acetyl-CoA + acetaldehyde + Nicotinamide adenine dinucleotide - reduced | cytosol | - | - | -
BUTCTr: Acetyl-CoA:butyrate-CoA transferase, reversible | acetate + Butanoyl-CoA <-> Acetyl-CoA + butyrate | cytosol | - | 393127.9.peg.2196 | -
BUTKr: Butyrate kinase, reversible | ATP + butyrate <-> ADP + Butanoyl phosphate | cytosol | 2.7.2.7 | 393127.9.peg.1376 | -
ACLDC: acetolactate decarboxylase | proton + (S)-2-Acetolactate -> carbon dioxide + (R)-Acetoin | cytosol | 4.1.1.5 | 393127.9.peg.2012 | -